Porphyrin metabolism - Wolbachia endosymbiont of Drosophila willistoni
KEGG pathway wenw00860
Organism: Wolbachia endosymbiont of Drosophila willistoni (Prokaryotes > Bacteria > Alphaproteobacteria > Wolbachia)
Derived from the reference map by orthology, which does not show that the pathway is active here.
Only part of this genome's gene assignments is listed here.
Class: Metabolism > Metabolism of cofactors and vitamins

Heme biosynthesis, plants and bacteria, glutamate => heme (module M00121, partly present)
1. L-Glutamate => L-Glutamyl-tRNA(Glu). tRNA(Glu) + L-Glutamate + ATP <=> L-Glutamyl-tRNA(Glu) + Diphosphate + AMP (R05578, EC 6.1.1.17). Catalysed by glutamyl-tRNA synthetase: gltX (ABL518_04020), gltX (ABL518_05815).
2. L-Glutamyl-tRNA(Glu) => (S)-4-Amino-5-oxopentanoate. Reaction R04109.
3. (S)-4-Amino-5-oxopentanoate => 5-Aminolevulinate. Reaction R02272.
4. 5-Aminolevulinate => Porphobilinogen. 2 5-Aminolevulinate <=> Porphobilinogen + 2 H2O (R00036, EC 4.2.1.24). Catalysed by porphobilinogen synthase: hemB (ABL518_02745).
5. Porphobilinogen => Hydroxymethylbilane. 4 Porphobilinogen + H2O <=> Hydroxymethylbilane + 4 Ammonia (R00084, EC 2.5.1.61). Catalysed by hydroxymethylbilane synthase: hemC (ABL518_05090).
6. Hydroxymethylbilane => Uroporphyrinogen III. Reaction R03165.
7. Uroporphyrinogen III => Coproporphyrinogen III. Uroporphyrinogen III <=> Coproporphyrinogen III + 4 CO2 (R03197, EC 4.1.1.37). Catalysed by uroporphyrinogen decarboxylase: hemE (ABL518_00905).
8. Coproporphyrinogen III => Protoporphyrinogen IX. Coproporphyrinogen III + Oxygen <=> Protoporphyrinogen IX + 2 CO2 + 2 H2O (R03220, EC 1.3.3.3). Catalysed by coproporphyrinogen III oxidase: hemF (ABL518_01480).
9. Protoporphyrinogen IX => Protoporphyrin. Protoporphyrinogen IX + 3 Acceptor <=> Protoporphyrin + 3 Reduced acceptor (R12605, EC 1.3.99.-). Catalysed by protoporphyrinogen IX oxidase: hemJ (ABL518_04100).
10. Protoporphyrin => Heme. Protoporphyrin + Fe2+ <=> Heme + 2 H+ (R00310, EC 4.98.1.1). Catalysed by protoporphyrin/coproporphyrin ferrochelatase: hemH (ABL518_01315).

Further reactions
Coproporphyrin III => Fe-coproporphyrin III. Fe-coproporphyrin III + 2 H+ <=> Coproporphyrin III + Fe2+ (R11329, EC 4.99.1.9). Catalysed by protoporphyrin/coproporphyrin ferrochelatase: hemH.
Glycine => 5-Aminolevulinate. Succinyl-CoA + Glycine <=> 5-Aminolevulinate + CoA + CO2 (R00830, EC 2.3.1.37). Catalysed by 5-aminolevulinate synthase: hemA (ABL518_01780).
Uroporphyrinogen I => Coproporphyrinogen I. Uroporphyrinogen I <=> Coproporphyrinogen I + 4 CO2 (R04972, EC 4.1.1.37). Catalysed by uroporphyrinogen decarboxylase: hemE.
Fe2+ => Fe3+. Oxygen + 4 Fe2+ + 4 H+ <=> 4 Fe3+ + 2 H2O (R00078, EC 1.16.3.1). Catalysed by bacterioferritin: bfr (ABL518_01645).
